One subsystem of AGORA2 Escherichia coli 10 0821, a genome-scale metabolic model of Escherichia coli 10 0821, version 2.01: 5 reactions and 3 genes.

reaction | equation | compartment | EC | gene rule | PMID
salicylate,NADH:oxygen oxidoreductase | 4-Hydroxymethylsalicylate + 2 H+ + NADH + O2 -> 4-Hydroxymethylcatechol + CO2 + H2O + NAD+ | cytosol | 1.14.13.1 | WP_000170147.1 | -
salicylate,NADH:oxygen oxidoreductase | 2 H+ + m-Cresotic acid + NADH + O2 -> 4-Methylcatechol + CO2 + H2O + NAD+ | cytosol | 1.14.13.1 | WP_000170147.1 | -
Spore photoproduct lyase (EC 4.1.99.-) | 2-Methylnaphthalene + Fumarate -> Naphthyl-2-methyl-succinic acid | cytosol | 4.1.99.- | WP_001076997.1 | -
Acetyl-CoA:acetoacetyl-CoA transferase, alpha subunit (EC 2.8.3.8) | Naphthyl-2-methyl-succinic acid + Succinyl-CoA <-> Naphthyl-2-methyl-succinyl-CoA + Succinate | cytosol | 2.8.3.- | BD73_RS13055 and BD73_RS13055 | -
salicylate,NADH:oxygen oxidoreductase | 3-Methylsalicylate + 2 H+ + NADH + O2 -> 3-Methylcatechol + CO2 + H2O + NAD+ | cytosol | 1.14.13.1 | WP_000170147.1 | -

Genes: WP_000170147.1, WP_001076997.1, BD73_RS13055

Subsystem: Naphthalene degradation